Beta oxidation of even-chain fatty acids (mitochondrial) in Homo sapiens
Subsystem of Genome-scale metabolic model for hepatocytes, iHepatocytes2322 (SysBioChalmers/EnzymeConstrained_humanModels), a genome-scale metabolic model of Homo sapiens. It holds 59 reactions and 12 genes.

1. Medium-Chain Acyl Coenzyme A Dehydrogenase (HMR_3107), EC 1.3.8.7, 1.3.8.8, 1.3.8.9, 1.3.99.-
   docosanoyl-CoA_C43H78N7O17P3S + FAD_C27H33N9O15P2 => (2E)-docosenoyl-CoA_C43H76N7O17P3S + FADH2_C27H35N9O15P2  (mitochondrion)
   Genes: (ACADVL) or (ACADL) or (ACADM) or (ACAD9)

2. Enoyl Coenzyme A Hydratase (HMR_3108), EC 4.2.1.17
   (2E)-docosenoyl-CoA_C43H76N7O17P3S + H2O_H2O => 3-hydroxydocosanoyl-CoA_C43H78N7O18P3S  (mitochondrion)
   Genes: (HADHA) or (ECHS1)

3. 3-Hydroxyacyl Coenzyme A Dehydrogenase (HMR_3109), EC 1.1.1.35, 1.1.1.211
   3-hydroxydocosanoyl-CoA_C43H78N7O18P3S + NAD+_C21H28N7O14P2 => 3-oxodocosanoyl-CoA_C43H76N7O18P3S + H+_H + NADH_C21H29N7O14P2  (mitochondrion)
   Genes: (HSD17B10) or (HADHA) or (HADH)

4. Acetyl Coenzyme A C-Acyltransferase (HMR_3110), EC 2.3.1.16, 1.1.1.211
   3-oxodocosanoyl-CoA_C43H76N7O18P3S + CoA_C21H36N7O16P3S => acetyl-CoA_C23H38N7O17P3S + eicosanoyl-CoA_C41H74N7O17P3S  (mitochondrion)
   Genes: (HADHA) or (HADHB) or (ACAA2)

5. Medium-Chain Acyl Coenzyme A Dehydrogenase (HMR_3111), EC 1.3.8.7, 1.3.8.8, 1.3.8.9, 1.3.99.-
   eicosanoyl-CoA_C41H74N7O17P3S + FAD_C27H33N9O15P2 => (2E)-eicosenoyl-CoA_C41H72N7O17P3S + FADH2_C27H35N9O15P2  (mitochondrion)
   Genes: (ACADVL) or (ACADL) or (ACADM) or (ACAD9)

6. Enoyl Coenzyme A Hydratase (HMR_3112), EC 4.2.1.17
   (2E)-eicosenoyl-CoA_C41H72N7O17P3S + H2O_H2O => 3-hydroxyeicosanoyl-CoA_C41H74N7O18P3S  (mitochondrion)
   Genes: (HADHA) or (ECHS1)

7. 3-Hydroxyacyl Coenzyme A Dehydrogenase (HMR_3113), EC 1.1.1.35, 1.1.1.211
   3-hydroxyeicosanoyl-CoA_C41H74N7O18P3S + NAD+_C21H28N7O14P2 => 3-oxoeicosanoyl-CoA_C41H72N7O18P3S + H+_H + NADH_C21H29N7O14P2  (mitochondrion)
   Genes: (HSD17B10) or (HADHA) or (HADH)

8. Acetyl Coenzyme A C-Acyltransferase (HMR_3114), EC 2.3.1.16, 1.1.1.211
   3-oxoeicosanoyl-CoA_C41H72N7O18P3S + CoA_C21H36N7O16P3S => acetyl-CoA_C23H38N7O17P3S + stearoyl-CoA_C39H70N7O17P3S  (mitochondrion)
   Genes: (HADHA) or (HADHB) or (ACAA2)

9. Medium-Chain Acyl Coenzyme A Dehydrogenase (HMR_3115), EC 1.3.8.7, 1.3.8.8, 1.3.8.9, 1.3.99.-
   FAD_C27H33N9O15P2 + stearoyl-CoA_C39H70N7O17P3S => (2E)-octadecenoyl-CoA_C39H68N7O17P3S + FADH2_C27H35N9O15P2  (mitochondrion)
   Genes: (ACADVL) or (ACADL) or (ACADM) or (ACAD9)

10. Enoyl Coenzyme A Hydratase (HMR_3116), EC 4.2.1.17
   (2E)-octadecenoyl-CoA_C39H68N7O17P3S + H2O_H2O => 3-hydroxyoctadecanoyl-CoA_C39H70N7O18P3S  (mitochondrion)
   Genes: (HADHA) or (ECHS1)

11. 3-Hydroxyacyl Coenzyme A Dehydrogenase (HMR_3117), EC 1.1.1.35, 1.1.1.211
   3-hydroxyoctadecanoyl-CoA_C39H70N7O18P3S + NAD+_C21H28N7O14P2 => 3-oxooctadecanoyl-CoA_C39H68N7O18P3S + H+_H + NADH_C21H29N7O14P2  (mitochondrion)
   Genes: (HSD17B10) or (HADHA) or (HADH)

12. HMR_3118, EC 2.3.1.16, 1.1.1.211
   3-oxooctadecanoyl-CoA_C39H68N7O18P3S + CoA_C21H36N7O16P3S => acetyl-CoA_C23H38N7O17P3S + palmitoyl-CoA_C37H66N7O17P3S  (mitochondrion)
   Genes: (HADHA) or (HADHB) or (ACAA2)

13. HMR_3121, EC 1.3.8.7, 1.3.8.8, 1.3.8.9, 1.3.99.-
   FAD_C27H33N9O15P2 + palmitoyl-CoA_C37H66N7O17P3S => (2E)-hexadecenoyl-CoA_C37H64N7O17P3S + FADH2_C27H35N9O15P2  (mitochondrion)
   Genes: (ACADVL) or (ACADL) or (ACADM) or (ACAD9)

14. HMR_3122, EC 4.2.1.17
   (2E)-hexadecenoyl-CoA_C37H64N7O17P3S + H2O_H2O => (S)-3-hydroxyhexadecanoyl-CoA_C37H66N7O18P3S  (mitochondrion)
   Genes: (HADHA) or (ECHS1)

15. HMR_3123, EC 1.1.1.35, 1.1.1.211
   (S)-3-hydroxyhexadecanoyl-CoA_C37H66N7O18P3S + NAD+_C21H28N7O14P2 => 3-oxopalmitoyl-CoA_C37H64N7O18P3S + H+_H + NADH_C21H29N7O14P2  (mitochondrion)
   Genes: (HSD17B10) or (HADHA) or (HADH)

16. HMR_3125, EC 2.3.1.16, 1.1.1.211
   3-oxopalmitoyl-CoA_C37H64N7O18P3S + CoA_C21H36N7O16P3S => acetyl-CoA_C23H38N7O17P3S + myristoyl-CoA_C35H62N7O17P3S  (mitochondrion)
   Genes: (HADHA) or (HADHB) or (ACAA2)

17. Medium-Chain Acyl Coenzyme A Dehydrogenase (HMR_3128), EC 1.3.8.7, 1.3.8.8, 1.3.8.9, 1.3.99.-
   FAD_C27H33N9O15P2 + myristoyl-CoA_C35H62N7O17P3S => (2E)-tetradecenoyl-CoA_C35H60N7O17P3S + FADH2_C27H35N9O15P2  (mitochondrion)
   Genes: (ACADVL) or (ACADL) or (ACADM) or (ACAD9)

18. HMR_3129, EC 4.2.1.17
   (2E)-tetradecenoyl-CoA_C35H60N7O17P3S + H2O_H2O => (S)-3-hydroxytetradecanoyl-CoA_C35H62N7O18P3S  (mitochondrion)
   Genes: (HADHA) or (ECHS1)

19. HMR_3130, EC 1.1.1.35, 1.1.1.211
   (S)-3-hydroxytetradecanoyl-CoA_C35H62N7O18P3S + NAD+_C21H28N7O14P2 => 3-oxotetradecanoyl-CoA_C35H60N7O18P3S + H+_H + NADH_C21H29N7O14P2  (mitochondrion)
   Genes: (HSD17B10) or (HADHA) or (HADH)

20. HMR_3132, EC 2.3.1.16, 1.1.1.211
   3-oxotetradecanoyl-CoA_C35H60N7O18P3S + CoA_C21H36N7O16P3S => acetyl-CoA_C23H38N7O17P3S + lauroyl-CoA_C33H58N7O17P3S  (mitochondrion)
   Genes: (HADHA) or (HADHB) or (ACAA2)

21. HMR_3135, EC 1.3.8.7, 1.3.8.8, 1.3.8.9, 1.3.99.-
   FAD_C27H33N9O15P2 + lauroyl-CoA_C33H58N7O17P3S => (2E)-dodecenoyl-CoA_C33H56N7O17P3S + FADH2_C27H35N9O15P2  (mitochondrion)
   Genes: (ACADVL) or (ACADL) or (ACADM) or (ACAD9)

22. HMR_3136, EC 4.2.1.17
   (2E)-dodecenoyl-CoA_C33H56N7O17P3S + H2O_H2O => (S)-3-hydroxydodecanoyl-CoA_C33H58N7O18P3S  (mitochondrion)
   Genes: (HADHA) or (ECHS1)

23. HMR_3137, EC 1.1.1.35, 1.1.1.211
   (S)-3-hydroxydodecanoyl-CoA_C33H58N7O18P3S + NAD+_C21H28N7O14P2 => 3-oxododecanoyl-CoA_C33H56N7O18P3S + H+_H + NADH_C21H29N7O14P2  (mitochondrion)
   Genes: (HSD17B10) or (HADHA) or (HADH)

24. HMR_3139, EC 2.3.1.16, 1.1.1.211
   3-oxododecanoyl-CoA_C33H56N7O18P3S + CoA_C21H36N7O16P3S => acetyl-CoA_C23H38N7O17P3S + decanoyl-CoA_C31H54N7O17P3S  (mitochondrion)
   Genes: (HADHA) or (HADHB) or (ACAA2)

25. HMR_3142, EC 1.3.8.7, 1.3.99.-
   decanoyl-CoA_C31H54N7O17P3S + FAD_C27H33N9O15P2 => (2E)-decenoyl-CoA_C31H52N7O17P3S + FADH2_C27H35N9O15P2  (mitochondrion)
   Genes: (ACADM) or (ACAD9)

26. HMR_3143, EC 4.2.1.17
   (2E)-decenoyl-CoA_C31H52N7O17P3S + H2O_H2O => (S)-hydroxydecanoyl-CoA_C31H54N7O18P3S  (mitochondrion)
   Genes: (HADHA) or (ECHS1)

27. HMR_3144, EC 1.1.1.35, 1.1.1.211
   (S)-hydroxydecanoyl-CoA_C31H54N7O18P3S + NAD+_C21H28N7O14P2 => 3-oxodecanoyl-CoA_C31H52N7O18P3S + H+_H + NADH_C21H29N7O14P2  (mitochondrion)
   Genes: (HSD17B10) or (HADHA) or (HADH)

28. HMR_3146, EC 2.3.1.16, 1.1.1.211
   3-oxodecanoyl-CoA_C31H52N7O18P3S + CoA_C21H36N7O16P3S => acetyl-CoA_C23H38N7O17P3S + octanoyl-CoA_C29H50N7O17P3S  (mitochondrion)
   Genes: (HADHA) or (HADHB) or (ACAA2)

29. Medium-Chain Acyl Coenzyme A Dehydrogenase (HMR_3149), EC 1.3.8.7, 1.3.99.-
   FAD_C27H33N9O15P2 + octanoyl-CoA_C29H50N7O17P3S => (2E)-octenoyl-CoA_C29H48N7O17P3S + FADH2_C27H35N9O15P2  (mitochondrion)
   Genes: (ACADM) or (ACAD9)

30. HMR_3150, EC 4.2.1.17
   (2E)-octenoyl-CoA_C29H48N7O17P3S + H2O_H2O => (S)-hydroxyoctanoyl-CoA_C29H50N7O18P3S  (mitochondrion)
   Genes: (HADHA) or (ECHS1)

31. HMR_3151, EC 1.1.1.35, 1.1.1.211
   (S)-hydroxyoctanoyl-CoA_C29H50N7O18P3S + NAD+_C21H28N7O14P2 => 3-oxooctanoyl-CoA_C29H48N7O18P3S + H+_H + NADH_C21H29N7O14P2  (mitochondrion)
   Genes: (HSD17B10) or (HADHA) or (HADH)

32. HMR_3153, EC 2.3.1.16, 1.1.1.211
   3-oxooctanoyl-CoA_C29H48N7O18P3S + CoA_C21H36N7O16P3S => acetyl-CoA_C23H38N7O17P3S + hexanoyl-CoA_C27H46N7O17P3S  (mitochondrion)
   Genes: (HADHA) or (HADHB) or (ACAA2)

33. HMR_3156, EC 1.3.8.5
   FAD_C27H33N9O15P2 + hexanoyl-CoA_C27H46N7O17P3S => (2E)-hexenoyl-CoA_C27H44N7O17P3S + FADH2_C27H35N9O15P2  (mitochondrion)
   Genes: ACADSB

34. HMR_3157, EC 4.2.1.17
   (2E)-hexenoyl-CoA_C27H44N7O17P3S + H2O_H2O => (S)-hydroxyhexanoyl-CoA_C27H46N7O18P3S  (mitochondrion)
   Genes: (HADHA) or (ECHS1)

35. HMR_3158, EC 1.1.1.35, 1.1.1.211
   (S)-hydroxyhexanoyl-CoA_C27H46N7O18P3S + NAD+_C21H28N7O14P2 => 3-oxohexanoyl-CoA_C27H44N7O18P3S + H+_H + NADH_C21H29N7O14P2  (mitochondrion)
   Genes: (HSD17B10) or (HADHA) or (HADH)

36. HMR_3160, EC 2.3.1.16, 1.1.1.211
   3-oxohexanoyl-CoA_C27H44N7O18P3S + CoA_C21H36N7O16P3S => acetyl-CoA_C23H38N7O17P3S + butyryl-CoA_C25H42N7O17P3S  (mitochondrion)
   Genes: (HADHA) or (HADHB) or (ACAA2)

37. Enoyl Coenzyme A Hydratase (HMR_3398), EC 4.2.1.17, 1.1.1.35, 1.1.1.211, 1.3.8.7, 1.3.8.8, 1.3.8.9, 2.3.1.16
   (9E)-tetradecenoyl-CoA_C35H60N7O17P3S + 6 CoA_C21H36N7O16P3S + 5 FAD_C27H33N9O15P2 + 6 H2O_H2O + 6 NAD+_C21H28N7O14P2 => 7 acetyl-CoA_C23H38N7O17P3S + 5 FADH2_C27H35N9O15P2 + 6 H+_H + 6 NADH_C21H29N7O14P2  (mitochondrion)
   Genes: (ACAA1) or (HSD17B10) or (ACADVL) or (HADHA) or (ACADL) or (ACADM) or (ECHS1) or (HADHB) or (HADH) or (ACAA2) or (ACAD9)

38. Enoyl Coenzyme A Hydratase (HMR_3406), EC 4.2.1.17, 1.1.1.35, 1.1.1.211, 1.3.8.7, 1.3.8.8, 1.3.8.9, 2.3.1.16
   (13Z)-octadecenoyl-CoA_C39H68N7O17P3S + 8 CoA_C21H36N7O16P3S + 7 FAD_C27H33N9O15P2 + 8 H2O_H2O + 8 NAD+_C21H28N7O14P2 => 9 acetyl-CoA_C23H38N7O17P3S + 7 FADH2_C27H35N9O15P2 + 8 H+_H + 8 NADH_C21H29N7O14P2  (mitochondrion)
   Genes: (ACAA1) or (HSD17B10) or (ACADVL) or (HADHA) or (ACADL) or (ACADM) or (ECHS1) or (HADHB) or (HADH) or (ACAA2) or (ACAD9)

39. Enoyl Coenzyme A Hydratase (HMR_3407), EC 4.2.1.17, 1.1.1.35, 1.1.1.211, 1.3.8.7, 1.3.8.8, 1.3.8.9, 2.3.1.16
   (9E)-octadecenoyl-CoA_C39H68N7O17P3S + 8 CoA_C21H36N7O16P3S + 7 FAD_C27H33N9O15P2 + 8 H2O_H2O + 8 NAD+_C21H28N7O14P2 => 9 acetyl-CoA_C23H38N7O17P3S + 7 FADH2_C27H35N9O15P2 + 8 H+_H + 8 NADH_C21H29N7O14P2  (mitochondrion)
   Genes: (ACAA1) or (HSD17B10) or (ACADVL) or (HADHA) or (ACADL) or (ACADM) or (ECHS1) or (HADHB) or (HADH) or (ACAA2) or (ACAD9)

40. Enoyl Coenzyme A Hydratase (HMR_3408), EC 4.2.1.17, 1.1.1.35, 1.1.1.211, 1.3.8.7, 1.3.8.8, 1.3.8.9, 2.3.1.16
   (7Z)-octadecenoyl-CoA_C39H68N7O17P3S + 8 CoA_C21H36N7O16P3S + 7 FAD_C27H33N9O15P2 + 8 H2O_H2O + 8 NAD+_C21H28N7O14P2 => 9 acetyl-CoA_C23H38N7O17P3S + 7 FADH2_C27H35N9O15P2 + 8 H+_H + 8 NADH_C21H29N7O14P2  (mitochondrion)
   Genes: (ACAA1) or (HSD17B10) or (ACADVL) or (HADHA) or (ACADL) or (ACADM) or (ECHS1) or (HADHB) or (HADH) or (ACAA2) or (ACAD9)

41. Enoyl Coenzyme A Hydratase (HMR_3409), EC 4.2.1.17, 1.1.1.35, 1.1.1.211, 1.3.8.7, 1.3.8.8, 1.3.8.9, 2.3.1.16
   (6Z,9Z)-octadecadienoyl-CoA_C39H66N7O17P3S + 8 CoA_C21H36N7O16P3S + 6 FAD_C27H33N9O15P2 + 8 H2O_H2O + 8 NAD+_C21H28N7O14P2 => 9 acetyl-CoA_C23H38N7O17P3S + 6 FADH2_C27H35N9O15P2 + 8 H+_H + 8 NADH_C21H29N7O14P2  (mitochondrion)
   Genes: (ACAA1) or (HSD17B10) or (ACADVL) or (HADHA) or (ACADL) or (ACADM) or (ECHS1) or (HADHB) or (HADH) or (ACAA2) or (ACAD9)

42. Enoyl Coenzyme A Hydratase (HMR_3411), EC 4.2.1.17, 1.1.1.35, 1.1.1.211, 1.3.8.7, 1.3.8.8, 1.3.8.9, 2.3.1.16
   9-eicosenoyl-CoA_C41H72N7O17P3S + 9 CoA_C21H36N7O16P3S + 8 FAD_C27H33N9O15P2 + 9 H2O_H2O + 9 NAD+_C21H28N7O14P2 => 10 acetyl-CoA_C23H38N7O17P3S + 8 FADH2_C27H35N9O15P2 + 9 H+_H + 9 NADH_C21H29N7O14P2  (mitochondrion)
   Genes: (ACAA1) or (HSD17B10) or (ACADVL) or (HADHA) or (ACADL) or (ACADM) or (ECHS1) or (HADHB) or (HADH) or (ACAA2) or (ACAD9)

43. Enoyl Coenzyme A Hydratase (HMR_3413), EC 4.2.1.17, 1.1.1.35, 1.1.1.211, 1.3.8.7, 1.3.8.8, 1.3.8.9, 2.3.1.16
   (8Z,11Z)-eicosadienoyl-CoA_C41H70N7O17P3S + 9 CoA_C21H36N7O16P3S + 7 FAD_C27H33N9O15P2 + 9 H2O_H2O + 9 NAD+_C21H28N7O14P2 => 10 acetyl-CoA_C23H38N7O17P3S + 7 FADH2_C27H35N9O15P2 + 9 H+_H + 9 NADH_C21H29N7O14P2  (mitochondrion)
   Genes: (ACAA1) or (HSD17B10) or (ACADVL) or (HADHA) or (ACADL) or (ACADM) or (ECHS1) or (HADHB) or (HADH) or (ACAA2) or (ACAD9)

44. Enoyl Coenzyme A Hydratase (HMR_3414), EC 4.2.1.17, 1.1.1.35, 1.1.1.211, 1.3.8.7, 1.3.8.8, 1.3.8.9, 2.3.1.16
   (5Z,8Z,11Z)-eicosatrienoyl-CoA_C41H68N7O17P3S + 9 CoA_C21H36N7O16P3S + 6 FAD_C27H33N9O15P2 + 9 H2O_H2O + 9 NAD+_C21H28N7O14P2 => 10 acetyl-CoA_C23H38N7O17P3S + 6 FADH2_C27H35N9O15P2 + 9 H+_H + 9 NADH_C21H29N7O14P2  (mitochondrion)
   Genes: (ACAA1) or (HSD17B10) or (ACADVL) or (HADHA) or (ACADL) or (ACADM) or (ECHS1) or (HADHB) or (HADH) or (ACAA2) or (ACAD9)

45. Enoyl Coenzyme A Hydratase (HMR_3416), EC 4.2.1.17, 1.1.1.35, 1.1.1.211, 1.3.8.7, 1.3.8.8, 1.3.8.9, 2.3.1.16
   (11Z)-docosenoyl-CoA_C43H76N7O17P3S + 10 CoA_C21H36N7O16P3S + 9 FAD_C27H33N9O15P2 + 10 H2O_H2O + 10 NAD+_C21H28N7O14P2 => 11 acetyl-CoA_C23H38N7O17P3S + 9 FADH2_C27H35N9O15P2 + 10 H+_H + 10 NADH_C21H29N7O14P2  (mitochondrion)
   Genes: (ACAA1) or (HSD17B10) or (ACADVL) or (HADHA) or (ACADL) or (ACADM) or (ECHS1) or (HADHB) or (HADH) or (ACAA2) or (ACAD9)

46. Enoyl Coenzyme A Hydratase (HMR_3421), EC 4.2.1.17, 1.1.1.35, 1.1.1.211, 1.3.8.7, 1.3.8.8, 1.3.8.9, 2.3.1.16
   (7Z,10Z,13Z,16Z)-docosatetraenoyl-CoA_C43H70N7O17P3S + 10 CoA_C21H36N7O16P3S + 6 FAD_C27H33N9O15P2 + 10 H2O_H2O + 10 NAD+_C21H28N7O14P2 => 11 acetyl-CoA_C23H38N7O17P3S + 6 FADH2_C27H35N9O15P2 + 10 H+_H + 10 NADH_C21H29N7O14P2  (mitochondrion)
   Genes: (ACAA1) or (HSD17B10) or (ACADVL) or (HADHA) or (ACADL) or (ACADM) or (ECHS1) or (HADHB) or (HADH) or (ACAA2) or (ACAD9)

47. Enoyl Coenzyme A Hydratase (HMR_3422), EC 4.2.1.17, 1.1.1.35, 1.1.1.211, 1.3.8.7, 1.3.8.8, 1.3.8.9, 2.3.1.16
   (4Z,7Z,10Z,13Z,16Z)-docosapentaenoyl-CoA_C43H68N7O17P3S + 10 CoA_C21H36N7O16P3S + 5 FAD_C27H33N9O15P2 + 10 H2O_H2O + 10 NAD+_C21H28N7O14P2 => 11 acetyl-CoA_C23H38N7O17P3S + 5 FADH2_C27H35N9O15P2 + 10 H+_H + 10 NADH_C21H29N7O14P2  (mitochondrion)
   Genes: (ACAA1) or (HSD17B10) or (ACADVL) or (HADHA) or (ACADL) or (ACADM) or (ECHS1) or (HADHB) or (HADH) or (ACAA2) or (ACAD9)

48. Enoyl Coenzyme A Hydratase (HMR_3423), EC 4.2.1.17, 1.1.1.35, 1.1.1.211, 1.3.8.7, 1.3.8.8, 1.3.8.9, 2.3.1.16
   (11Z,14Z)-eicosadienoyl-CoA_C41H70N7O17P3S + 9 CoA_C21H36N7O16P3S + 7 FAD_C27H33N9O15P2 + 9 H2O_H2O + 9 NAD+_C21H28N7O14P2 => 10 acetyl-CoA_C23H38N7O17P3S + 7 FADH2_C27H35N9O15P2 + 9 H+_H + 9 NADH_C21H29N7O14P2  (mitochondrion)
   Genes: (ACAA1) or (HSD17B10) or (ACADVL) or (HADHA) or (ACADL) or (ACADM) or (ECHS1) or (HADHB) or (HADH) or (ACAA2) or (ACAD9)

49. Enoyl Coenzyme A Hydratase (HMR_3424), EC 4.2.1.17, 1.1.1.35, 1.1.1.211, 1.3.8.7, 1.3.8.8, 1.3.8.9, 2.3.1.16
   (13Z,16Z)-docosadienoyl-CoA_C43H74N7O17P3S + 10 CoA_C21H36N7O16P3S + 8 FAD_C27H33N9O15P2 + 10 H2O_H2O + 10 NAD+_C21H28N7O14P2 => 11 acetyl-CoA_C23H38N7O17P3S + 8 FADH2_C27H35N9O15P2 + 10 H+_H + 10 NADH_C21H29N7O14P2  (mitochondrion)
   Genes: (ACAA1) or (HSD17B10) or (ACADVL) or (HADHA) or (ACADL) or (ACADM) or (ECHS1) or (HADHB) or (HADH) or (ACAA2) or (ACAD9)

50. Enoyl Coenzyme A Hydratase (HMR_3425), EC 4.2.1.17, 1.1.1.35, 1.1.1.211, 1.3.8.7, 1.3.8.8, 1.3.8.9, 2.3.1.16
   10,13,16-docosatrienoyl-CoA_C43H72N7O17P3S + 10 CoA_C21H36N7O16P3S + 7 FAD_C27H33N9O15P2 + 10 H2O_H2O + 10 NAD+_C21H28N7O14P2 => 11 acetyl-CoA_C23H38N7O17P3S + 7 FADH2_C27H35N9O15P2 + 10 H+_H + 10 NADH_C21H29N7O14P2  (mitochondrion)
   Genes: (ACAA1) or (HSD17B10) or (ACADVL) or (HADHA) or (ACADL) or (ACADM) or (ECHS1) or (HADHB) or (HADH) or (ACAA2) or (ACAD9)

51. Enoyl Coenzyme A Hydratase (HMR_3426), EC 4.2.1.17, 1.1.1.35, 1.1.1.211, 1.3.8.7, 1.3.8.8, 1.3.8.9, 2.3.1.16
   8 CoA_C21H36N7O16P3S + 5 FAD_C27H33N9O15P2 + 8 H2O_H2O + linolenoyl-CoA_C39H64N7O17P3S + 8 NAD+_C21H28N7O14P2 => 9 acetyl-CoA_C23H38N7O17P3S + 5 FADH2_C27H35N9O15P2 + 8 H+_H + 8 NADH_C21H29N7O14P2  (mitochondrion)
   Genes: (ACAA1) or (HSD17B10) or (ACADVL) or (HADHA) or (ACADL) or (ACADM) or (ECHS1) or (HADHB) or (HADH) or (ACAA2) or (ACAD9)

52. Enoyl Coenzyme A Hydratase (HMR_3427), EC 4.2.1.17, 1.1.1.35, 1.1.1.211, 1.3.8.7, 1.3.8.8, 1.3.8.9, 2.3.1.16
   (8Z,11Z,14Z,17Z)-eicosatetraenoyl-CoA_C41H66N7O17P3S + 9 CoA_C21H36N7O16P3S + 5 FAD_C27H33N9O15P2 + 9 H2O_H2O + 9 NAD+_C21H28N7O14P2 => 10 acetyl-CoA_C23H38N7O17P3S + 5 FADH2_C27H35N9O15P2 + 9 H+_H + 9 NADH_C21H29N7O14P2  (mitochondrion)
   Genes: (ACAA1) or (HSD17B10) or (ACADVL) or (HADHA) or (ACADL) or (ACADM) or (ECHS1) or (HADHB) or (HADH) or (ACAA2) or (ACAD9)

53. Enoyl Coenzyme A Hydratase (HMR_3428), EC 4.2.1.17, 1.1.1.35, 1.1.1.211, 1.3.8.7, 1.3.8.8, 1.3.8.9, 2.3.1.16
   (5Z,8Z,11Z,14Z,17Z)-eicosapentaenoyl-CoA_C41H64N7O17P3S + 9 CoA_C21H36N7O16P3S + 4 FAD_C27H33N9O15P2 + 9 H2O_H2O + 9 NAD+_C21H28N7O14P2 => 10 acetyl-CoA_C23H38N7O17P3S + 4 FADH2_C27H35N9O15P2 + 9 H+_H + 9 NADH_C21H29N7O14P2  (mitochondrion)
   Genes: (ACAA1) or (HSD17B10) or (ACADVL) or (HADHA) or (ACADL) or (ACADM) or (ECHS1) or (HADHB) or (HADH) or (ACAA2) or (ACAD9)

54. Enoyl Coenzyme A Hydratase (HMR_3429), EC 4.2.1.17, 1.1.1.35, 1.1.1.211, 1.3.8.7, 1.3.8.8, 1.3.8.9, 2.3.1.16
   (7Z,10Z,13Z,16Z,19Z)-docosapentaenoyl-CoA_C43H68N7O17P3S + 10 CoA_C21H36N7O16P3S + 5 FAD_C27H33N9O15P2 + 10 H2O_H2O + 10 NAD+_C21H28N7O14P2 => 11 acetyl-CoA_C23H38N7O17P3S + 5 FADH2_C27H35N9O15P2 + 10 H+_H + 10 NADH_C21H29N7O14P2  (mitochondrion)
   Genes: (ACAA1) or (HSD17B10) or (ACADVL) or (HADHA) or (ACADL) or (ACADM) or (ECHS1) or (HADHB) or (HADH) or (ACAA2) or (ACAD9)

55. HMR_3430, EC 4.2.1.17, 1.1.1.35, 1.1.1.211, 1.3.8.7, 1.3.8.8, 1.3.8.9, 2.3.1.16
   (4Z,7Z,10Z,13Z,16Z,19Z)-docosahexaenoyl-CoA_C43H66N7O17P3S + 10 CoA_C21H36N7O16P3S + 4 FAD_C27H33N9O15P2 + 10 H2O_H2O + 10 NAD+_C21H28N7O14P2 => 11 acetyl-CoA_C23H38N7O17P3S + 4 FADH2_C27H35N9O15P2 + 10 H+_H + 10 NADH_C21H29N7O14P2  (mitochondrion)
   Genes: (ACAA1) or (HSD17B10) or (ACADVL) or (HADHA) or (ACADL) or (ACADM) or (ECHS1) or (HADHB) or (HADH) or (ACAA2) or (ACAD9)

56. Enoyl Coenzyme A Hydratase (HMR_3431), EC 4.2.1.17, 1.1.1.35, 1.1.1.211, 1.3.8.7, 1.3.8.8, 1.3.8.9, 2.3.1.16
   (11Z,14Z,17Z)-eicosatrienoyl-CoA_C41H68N7O17P3S + 9 CoA_C21H36N7O16P3S + 6 FAD_C27H33N9O15P2 + 9 H2O_H2O + 9 NAD+_C21H28N7O14P2 => 10 acetyl-CoA_C23H38N7O17P3S + 6 FADH2_C27H35N9O15P2 + 9 H+_H + 9 NADH_C21H29N7O14P2  (mitochondrion)
   Genes: (ACAA1) or (HSD17B10) or (ACADVL) or (HADHA) or (ACADL) or (ACADM) or (ECHS1) or (HADHB) or (HADH) or (ACAA2) or (ACAD9)

57. Enoyl Coenzyme A Hydratase (HMR_3432), EC 4.2.1.17, 1.1.1.35, 1.1.1.211, 1.3.8.7, 1.3.8.8, 1.3.8.9, 2.3.1.16
   13,16,19-docosatrienoyl-CoA_C43H72N7O17P3S + 10 CoA_C21H36N7O16P3S + 7 FAD_C27H33N9O15P2 + 10 H2O_H2O + 10 NAD+_C21H28N7O14P2 => 11 acetyl-CoA_C23H38N7O17P3S + 7 FADH2_C27H35N9O15P2 + 10 H+_H + 10 NADH_C21H29N7O14P2  (mitochondrion)
   Genes: (ACAA1) or (HSD17B10) or (ACADVL) or (HADHA) or (ACADL) or (ACADM) or (ECHS1) or (HADHB) or (HADH) or (ACAA2) or (ACAD9)

58. Enoyl Coenzyme A Hydratase (HMR_3433), EC 4.2.1.17, 1.1.1.35, 1.1.1.211, 1.3.8.7, 1.3.8.8, 1.3.8.9, 2.3.1.16
   10,13,16,19-docosatetraenoyl-CoA_C43H70N7O17P3S + 10 CoA_C21H36N7O16P3S + 6 FAD_C27H33N9O15P2 + 10 H2O_H2O + 10 NAD+_C21H28N7O14P2 => 11 acetyl-CoA_C23H38N7O17P3S + 6 FADH2_C27H35N9O15P2 + 10 H+_H + 10 NADH_C21H29N7O14P2  (mitochondrion)
   Genes: (ACAA1) or (HSD17B10) or (ACADVL) or (HADHA) or (ACADL) or (ACADM) or (ECHS1) or (HADHB) or (HADH) or (ACAA2) or (ACAD9)

59. Enoyl Coenzyme A Hydratase (HMR_9719), EC 4.2.1.17, 1.1.1.35, 1.1.1.211, 1.3.8.7, 1.3.8.8, 1.3.8.9, 2.3.1.16
   (6Z,9Z,12Z,15Z)-octadecatetraenoyl-CoA_C39H62N7O17P3S + 8 CoA_C21H36N7O16P3S + 4 FAD_C27H33N9O15P2 + 8 H2O_H2O + 8 NAD+_C21H28N7O14P2 => 9 acetyl-CoA_C23H38N7O17P3S + 4 FADH2_C27H35N9O15P2 + 8 H+_H + 8 NADH_C21H29N7O14P2  (mitochondrion)
   Genes: (ACAA1) or (HSD17B10) or (ACADVL) or (HADHA) or (ACADL) or (ACADM) or (ECHS1) or (HADHB) or (HADH) or (ACAA2) or (ACAD9)

Genes: ACADVL, ACADL, ACADM, ACAD9, HADHA, ECHS1, HSD17B10, HADH, HADHB, ACAA2, ACADSB, ACAA1